One subsystem of Path2Models BMID000000141964, a genome-scale metabolic model of Cyanothece sp. (strain PCC 8802): 4 reactions and 4 genes.
The model assigns no subsystems; reactions are grouped by the KEGG pathway of their KEGG reaction, so a group may be only a fragment of its pathway. Arrows are two-way because the pipeline did not curate directions.

1. Glutathione: 5-HPETE oxidoreductase, EC 1.11.1.9
   2 glutathione + 5(S)-HPTE <=> glutathione disulfide(2-) + H2O + 5-hydroxy-6E,8Z,11Z,14Z-icosatetraenoate  (intracellular)
   Genes: Cyan8802_3973

2. Glutathione: 15-HPETE oxidoreductase, EC 1.11.1.9
   15(S)-HPETE(1-) + 2 glutathione <=> glutathione disulfide(2-) + H2O + 15(S)-HETE(1-)  (intracellular)
   Genes: Cyan8802_3973

3. (5-Glutamyl)-peptide:amino-acid 5-glutamyltransferase, EC 2.3.2.2
   H(+) + an L-amino acid + leukotriene C4 <=> 5-L-glutamyl amino acid + leukotriene D4  (intracellular)
   Genes: Cyan8802_0533 or MetaCyc_GJC3_536_MONOMER

4. Arachidonate:oxygen 15-oxidoreductase, EC 1.13.11.33
   arachidonate + dioxygen <=> 15(S)-HPETE(1-)  (intracellular)
   Genes: MetaCyc_GJC3_3039_MONOMER

Genes: Cyan8802_3973, Cyan8802_0533, MetaCyc_GJC3_536_MONOMER, MetaCyc_GJC3_3039_MONOMER

Subsystem: Arachidonic acid metabolism